Lysine metabolism in Staphylococcus aureus M0562
Subsystem of AGORA2 Staphylococcus aureus M0562, a genome-scale metabolic model of Staphylococcus aureus M0562, version 2.01. It holds 8 reactions and 8 genes.

- L-Aspartate 4-semialdehyde + Pyruvate <=> 4-hydroxy-tetrahydrodipicolinate + H2O + H+ in the cytosol. 4-hydroxy-tetrahydrodipicolinate synthase, encoded by 1158535.3.1302.peg.
- 4-hydroxy-tetrahydrodipicolinate + H+ + NADH <=> H2O + NAD+ + 2,3,4,5-Tetrahydrodipicolinate in the cytosol. 4-hydroxy-tetrahydrodipicolinate reductase, encoded by 1158535.3.1303.peg.
- L-glutamate + H2O + H+ + 2,3,4,5-Tetrahydrodipicolinate => LL-2,6-Diaminoheptanedioate + 2-Oxoglutarate in the cytosol. L,L-diaminopimelate aminotransferase (irreversible), encoded by 1158535.3.1304.peg.
- LL-2,6-Diaminoheptanedioate <=> meso-2,6-Diaminoheptanedioate in the cytosol. diaminopimelate epimerase (EC 5.1.1.7), encoded by UII_RS10585.
- meso-2,6-Diaminoheptanedioate + H+ => CO2 + L-lysine in the cytosol. diaminopimelate decarboxylase (EC 4.1.1.20), encoded by 1158535.3.1589_21.peg.
- H+ + L-lysine => 1,5-Diaminopentane + CO2 in the cytosol. lysine decarboxylase (EC 4.1.1.18), encoded by UII_RS06015.
- 2-Oxoglutarate + N6-Acetyl-LL-2,6-diaminoheptanedioate <=> N Acetyl L 2 amino 6 oxopimelate + L-glutamate in the cytosol. Acetyl-L,L-diaminopimelate aminotransferase (EC 2.6.1.-), encoded by 1158535.3.1305.peg.
- H2O + N6-Acetyl-LL-2,6-diaminoheptanedioate => LL-2,6-Diaminoheptanedioate + Acetate in the cytosol. N-acetyl-L,L-diaminopimelate deacetylase irreversible, encoded by 1158535.3.1306_18.peg.